One subsystem of Recon (CompBtBs/COBRAxy), a genome-scale metabolic model of an organism or community that the file does not name: 10 reactions and 15 genes.

1. 3-Aminopropanoate:2-Oxoglutarate Aminotransferase, Mitochondrial, EC 2.6.19.4
   2-Oxoglutarate + Beta-Alanine ⇌ L-Glutamate + 3-Oxopropanoate  (mitochondrion)
   Genes: G_18__46__1 [ABAT] or G_18__46__1 [ABAT]
   Evidence: PMID 15304357

2. Aspartate 1-Decarboxylase, EC 4.1.1.15
   H+ + L-Aspartate → CO2 + Beta-Alanine  (cytosol)
   Genes: G_2571__46__1 [GAD1] or G_2571__46__1 [GAD1]
   Note: The E. coli enzyme contains a pyruvoyl group.

3. L-Histidine:Beta-Alanine Ligase (AMP-Forming), EC 6.3.2.11
   ATP + Beta-Alanine + L-Histidine → H+ + AMP + Diphosphate + Carnosine  (cytosol)
   Genes: G_57571__46__1 [CARNS1]
   Evidence: PMID 448355, 487087

4. Nalpha- (Beta-Alanyl)-L-Histidine Hydrolase Ir, EC 3.4.13.3
   H2O + Carnosine → Beta-Alanine + L-Histidine  (cytosol)
   Genes: G_84735__46__1 [CNDP1] or G_55748__46__1 [CNDP2]
   Evidence: PMID 4026801

5. Non-Specific Polyamine Oxidase, EC 1.5.3.17
   H2O + Oxygen + Spermine → Beta-Aminopropion Aldehyde + Hydrogen Peroxide + Spermidine  (cytosol)

6. Beta-Aminopropion Aldehyde:NAD+ Oxidoreductase, EC 1.2.1.36
   H2O + Beta-Aminopropion Aldehyde + NAD+ → 2 H+ + NADH + Beta-Alanine  (cytosol)
   Genes: G_8854__46__2 [ALDH1A2] or G_501__46__1 [ALDH7A1] or G_216__46__1 [ALDH1A1] or G_224__46__1 [ALDH3A2] or G_8854__46__2 [ALDH1A2] or G_223__46__1 [ALDH9A1] or G_8854__46__2 [ALDH1A2]
   Evidence: PMID 12586697

7. Aldehyde Dehydrogenase (NAD+), EC 1.2.1.3
   H2O + Beta-Aminopropion Aldehyde + NADP+ → 2 H+ + NADPH + Beta-Alanine  (cytosol)
   Genes: G_224__46__1 [ALDH3A2] or G_217__46__1 [ALDH2] or G_219__46__1 [ALDH1B1] or G_223__46__1 [ALDH9A1] or G_501__46__1 [ALDH7A1]

8. Spermidine: (Acceptor) Oxidoreductase, EC 1.5.99.6
   H2O + Oxygen + Spermidine → Trimethylenediaminium + Hydrogen Peroxide + 4-Aminobutanal  (cytosol)
   Evidence: PMID 10657958

9. 1, 3-Diaminopropane:Oxygen Oxidoreductase (Deaminating), EC 1.4.3.6
   Trimethylenediaminium + H2O + Oxygen → Beta-Aminopropion Aldehyde + Hydrogen Peroxide + Ammonium  (cytosol)
   Genes: G_8639__46__1 [AOC3] or G_26__46__1 [AOC1] or G_314__46__2 [AOC2] or G_314__46__2 [AOC2]
   Evidence: PMID 15035803, 8920635, 9653080

10. Aminobutyraldehyde Dehydrogenase, EC 1.2.1.19
   H2O + NAD+ + 4-Aminobutanal → 2 H+ + NADH + 4-Aminobutanoate  (cytosol)
   Genes: G_223__46__1 [ALDH9A1]
   Evidence: PMID 8786138

Subsystem: Beta-Alanine metabolism